cerevisiaeMod2 (notblank/Sacaromises-B-and-C): Pentose phosphate pathway
Organism: Saccharomyces cerevisiae S288C
12 reactions and 17 genes.
The model file names no subsystems; reactions are grouped by the subsystem or pathway that their identifiers have in BiGG, VMH, KEGG or MetaCyc, so a group may be only a fragment of its pathway.

1. Glucose 6-phosphate dehydrogenase (G6PDH2r), EC 1.1.1.363, 1.1.1.49
   D-Glucose 6-phosphate + NADP+ -> 6-phospho-D-glucono-1,5-lactone + H+ + NADPH  (cytosol)
   Genes: ZWF1 [YNL241C]

2. 6-phosphogluconolactonase (PGL), EC 3.1.1.31
   6-phospho-D-glucono-1,5-lactone + H2O -> 6-Phospho-D-gluconate + H+  (cytosol)
   Genes: SOL1 [YNR034W] or SOL3 [YHR163W] or SOL4 [YGR248W] or SOL2 [YCR073W_A]

3. Phosphogluconate dehydrogenase (GND), EC 1.1.1.351, 1.1.1.44
   6-Phospho-D-gluconate + NADP+ -> CO2 + NADPH + D-Ribulose 5-phosphate  (cytosol)
   Genes: GND2 [YGR256W] or GND1 [YHR183W]

4. Ribulose 5-phosphate 3-epimerase (RPE), EC 5.1.3.1
   D-Ribulose 5-phosphate <-> D-Xylulose 5-phosphate  (cytosol)
   Genes: RPE1 [YJL121C]

5. Transketolase (TKT1), EC 2.2.1.1
   Alpha-D-Ribose 5-phosphate + D-Xylulose 5-phosphate <-> Glyceraldehyde 3-phosphate + Sedoheptulose 7-phosphate  (cytosol)
   Genes: TKL2 [YBR117C] or TKL1 [YPR074C]

6. Transaldolase (TALA), EC 2.2.1.2
   Glyceraldehyde 3-phosphate + Sedoheptulose 7-phosphate <-> D-Erythrose 4-phosphate + D-Fructose 6-phosphate  (cytosol)
   Genes: TAL1 [YLR354C] or NQM1 [YGR043C]

7. Sedoheptulose 1,7-bisphosphate D-glyceraldehyde-3-phosphate-lyase (FBA3), EC 4.1.2, 4.1.2.13
   Sedoheptulose 1,7-bisphosphate <-> Dihydroxyacetone phosphate + D-Erythrose 4-phosphate  (cytosol)
   Genes: FBA1 [YKL060C]

8. Transketolase (TKT2), EC 2.2.1.1
   D-Erythrose 4-phosphate + D-Xylulose 5-phosphate <-> D-Fructose 6-phosphate + Glyceraldehyde 3-phosphate  (cytosol)
   Genes: TKL1 [YPR074C] or TKL2 [YBR117C]

9. Phosphofructokinase (s7p) (PFK_3), EC 2.7.1, 2.7.1.11
   ATP + Sedoheptulose 7-phosphate -> ADP + H+ + Sedoheptulose 1,7-bisphosphate  (cytosol)
   Genes: PFK1 [YGR240C] and PFK2 [YMR205C]

10. Ribose-5-phosphate isomerase (RPI), EC 5.3.1.6
   Alpha-D-Ribose 5-phosphate <-> D-Ribulose 5-phosphate  (cytosol)
   Genes: RKI1 [YOR095C]

11. Glucose 6 phosphate dehydrogenase  endoplasmic reticulum (G6PDH2er), EC 1.1.1.363, 1.1.1.49
   D-Glucose 6-phosphate + NADP+ -> 6-phospho-D-glucono-1,5-lactone + H+ + NADPH  (endoplasmic reticulum)

12. Glucose 6 phosphate isomerase (G6PI), EC 5.1.3.15, 5.3.1.9
   D-Glucose 6-phosphate <-> Beta D glucose 6 phosphate  (cytosol)
   Genes: PGI1 [YBR196C]